Path2Models BMID000000140613: Aminobenzoate degradation
Organism: Haemophilus parasuis serovar 5 (strain SH0165)
3 reactions and 4 genes.
The model assigns no subsystems; reactions are grouped by the KEGG pathway of their KEGG reaction, so a group may be only a fragment of its pathway. Arrows are two-way because the pipeline did not curate directions.

1. (S)-3-Hydroxybutanoyl-CoA hydro-lyase (MNXR1863_i), EC 4.2.1.-, 4.2.1.116, 4.2.1.17, 4.2.1.55
   H2O + crotonoyl-CoA(4-) <-> (S)-3-hydroxybutanoyl-CoA(4-)  (intracellular)
   Genes: HAPS_0676 or MetaCyc_GH24_909_MONOMER

2. 4-Nitrophenyl phosphate phosphohydrolase (MNXR6332_i), EC 3.1.3.1, 3.1.3.2, 3.1.3.41
   H2O + 4-nitrophenyl phosphate <-> H(+) + 4-nitrophenolate + phosphate  (intracellular)
   Genes: HAPS_1977

3. benzoate:CoA ligase (AMP-forming) (MNXR9744_i), EC 6.2.1.25
   diphosphate(3-) + AMP + benzoyl-CoA <-> CoA + benzoate + ATP  (intracellular)
   Genes: MetaCyc_GH24_217_MONOMER

Genes: HAPS_0676, MetaCyc_GH24_909_MONOMER, HAPS_1977, MetaCyc_GH24_217_MONOMER